A KEGG organism pathway
Organism: Alicyclobacillus acidocaldarius subsp. acidocaldarius Tc-4-1 (Prokaryotes > Bacteria > Bacilli > Alicyclobacillus)
Derived from the reference map by orthology, which does not show that the pathway is active here.

## Genes
* amiA (TC41_3007): N-acetylmuramoyl-L-alanine amidase [K01448; EC 3.5.1.28]
* TC41_2729: peptidase S1 and S6 chymotrypsin/Hap [K04771; EC 3.4.21.107]
* TC41_3279: peptidase S1 and S6 chymotrypsin/Hap [K04771; EC 3.4.21.107]
* TC41_1619: peptidase S1 and S6 chymotrypsin/Hap [K04771; EC 3.4.21.107]

Name of this pathway: Cationic antimicrobial peptide (CAMP) resistance - Alicyclobacillus acidocaldarius subsp. acidocaldarius Tc-4-1
KEGG pathway aad01503
Class: Human Diseases > Drug resistance: antimicrobial
